# Biosynthesis of amino acids - Clostridium diolis
KEGG pathway cdy01230
Organism: Clostridium diolis (Prokaryotes > Bacteria > Clostridia > Clostridium)
Genes are placed on KEGG's reference pathway by orthology. The organism may not use every step.
Class: Pathway map

[Valine/isoleucine biosynthesis, pyruvate => valine / 2-oxobutanoate => isoleucine (module M00019, complete in this genome)]
1. Pyruvate => (S)-2-Acetolactate. (S)-2-Acetolactate + CO2 <=> 2 Pyruvate (R00226, EC 2.2.1.6). Catalysed by acetolactate synthase I/II/III large subunit: ilvB (F3K33_01250), F3K33_13225, ilvB (F3K33_13385), F3K33_13790, F3K33_14535; acetolactate synthase I/III small subunit: ilvN (F3K33_01225), ilvN (F3K33_13390).
2. (S)-2-Acetolactate <=> 3-Hydroxy-3-methyl-2-oxobutanoic acid (R05071, EC 1.1.1.86). Catalysed by ketol-acid reductoisomerase: ilvC (F3K33_01255).
3. 3-Hydroxy-3-methyl-2-oxobutanoic acid => (R)-2,3-Dihydroxy-3-methylbutanoate. (R)-2,3-Dihydroxy-3-methylbutanoate + NADP+ <=> 3-Hydroxy-3-methyl-2-oxobutanoic acid + NADPH + H+ (R04440, EC 1.1.1.86). Catalysed by ketol-acid reductoisomerase: ilvC.
Alternative to steps 2-3: (S)-2-Acetolactate => (R)-2,3-Dihydroxy-3-methylbutanoate. (R)-2,3-Dihydroxy-3-methylbutanoate + NADP+ <=> (S)-2-Acetolactate + NADPH + H+ (R04439, EC 1.1.1.86). Catalysed by ketol-acid reductoisomerase: ilvC.
4. (R)-2,3-Dihydroxy-3-methylbutanoate => 3-Methyl-2-oxobutanoic acid. (R)-2,3-Dihydroxy-3-methylbutanoate <=> 3-Methyl-2-oxobutanoic acid + H2O (R04441, EC 4.2.1.9). Catalysed by dihydroxy-acid dehydratase: ilvD (F3K33_07840), F3K33_20950, F3K33_21110.
5. 3-Methyl-2-oxobutanoic acid <=> L-Valine. L-Valine + 2-Oxoglutarate <=> 3-Methyl-2-oxobutanoic acid + L-Glutamate (R01214, EC 2.6.1.42). Catalysed by branched-chain amino acid aminotransferase: F3K33_05470, F3K33_22065.
6. New starting compound: 2-Oxobutanoate => (S)-2-Aceto-2-hydroxybutanoate. Pyruvate + 2-Oxobutanoate <=> (S)-2-Aceto-2-hydroxybutanoate + CO2 (R08648, EC 2.2.1.6). Catalysed by acetolactate synthase I/II/III large subunit: ilvB, F3K33_13225, F3K33_13790, F3K33_14535; acetolactate synthase I/III small subunit: ilvN.
7. (S)-2-Aceto-2-hydroxybutanoate <=> (R)-3-Hydroxy-3-methyl-2-oxopentanoate (R05069, EC 1.1.1.86). Catalysed by ketol-acid reductoisomerase: ilvC.
8. (R)-3-Hydroxy-3-methyl-2-oxopentanoate => (R)-2,3-Dihydroxy-3-methylpentanoate. (R)-2,3-Dihydroxy-3-methylpentanoate + NADP+ <=> (R)-3-Hydroxy-3-methyl-2-oxopentanoate + NADPH + H+ (R05068, EC 1.1.1.86). Catalysed by ketol-acid reductoisomerase: ilvC.
9. (R)-2,3-Dihydroxy-3-methylpentanoate => (S)-3-Methyl-2-oxopentanoic acid. (R)-2,3-Dihydroxy-3-methylpentanoate <=> (S)-3-Methyl-2-oxopentanoic acid + H2O (R05070, EC 4.2.1.9). Catalysed by dihydroxy-acid dehydratase: ilvD, F3K33_20950, F3K33_21110.
10. (S)-3-Methyl-2-oxopentanoic acid <=> L-Isoleucine. L-Isoleucine + 2-Oxoglutarate <=> (S)-3-Methyl-2-oxopentanoic acid + L-Glutamate (R02199, EC 2.6.1.42). Catalysed by branched-chain amino acid aminotransferase: F3K33_05470, F3K33_22065.

[Methionine biosynthesis, aspartate => homoserine => methionine (module M00017, complete in this genome)]
1. L-Aspartate => 4-Phospho-L-aspartate. ATP + L-Aspartate <=> ADP + 4-Phospho-L-aspartate (R00480, EC 2.7.2.4). Catalysed by aspartate kinase: dapG (F3K33_06505), F3K33_21525.
2. 4-Phospho-L-aspartate => L-Aspartate 4-semialdehyde. L-Aspartate 4-semialdehyde + Orthophosphate + NADP+ <=> 4-Phospho-L-aspartate + NADPH + H+ (R02291, EC 1.2.1.11). Catalysed by aspartate-semialdehyde dehydrogenase: asd (F3K33_03080), F3K33_08905.
3. L-Aspartate 4-semialdehyde => L-Homoserine. L-Homoserine + NAD+ <=> L-Aspartate 4-semialdehyde + NADH + H+ (R01773, EC 1.1.1.3). Catalysed by homoserine dehydrogenase: F3K33_08055. Alternatively: L-Homoserine + NADP+ <=> L-Aspartate 4-semialdehyde + NADPH + H+ (R01775, EC 1.1.1.3). Catalysed by homoserine dehydrogenase: F3K33_08055.
4. L-Homoserine => O-Succinyl-L-homoserine. Succinyl-CoA + L-Homoserine <=> CoA + O-Succinyl-L-homoserine (R01777, EC 2.3.1.46). Catalysed by homoserine O-succinyltransferase/O-acetyltransferase: metA (F3K33_06845).
5. O-Succinyl-L-homoserine => L-Cystathionine. O-Succinyl-L-homoserine + L-Cysteine <=> L-Cystathionine + Succinate (R03260, EC 2.5.1.48). Catalysed by cystathionine gamma-synthase: F3K33_01310.
6. From the product of step 3: L-Homoserine => O-Phospho-L-homoserine. ATP + L-Homoserine <=> ADP + O-Phospho-L-homoserine (R01771, EC 2.7.1.39). Catalysed by homoserine kinase: F3K33_06920.
7. O-Phospho-L-homoserine => L-Cystathionine. Reaction R13363. No gene is listed for this step.
8. L-Cystathionine => L-Homocysteine. L-Cystathionine + H2O <=> L-Homocysteine + Ammonia + Pyruvate (R01286, EC 4.4.1.13). Catalysed by cysteine-S-conjugate beta-lyase: F3K33_01315, F3K33_03575; cysteine-S-conjugate beta-lyase: F3K33_08825, F3K33_11305, F3K33_13645, F3K33_17950.
9. L-Homocysteine => L-Methionine. 5-Methyltetrahydrofolate + L-Homocysteine <=> Tetrahydrofolate + L-Methionine (R00946, EC 2.1.1.13). Catalysed by 5-methyltetrahydrofolate--homocysteine methyltransferase: F3K33_07245, metH (F3K33_15725); methionine synthase / methylenetetrahydrofolate reductase (NADH): F3K33_09065.

[Histidine biosynthesis, PRPP => histidine (module M00026, complete in this genome)]
1. 5-Phospho-alpha-D-ribose 1-diphosphate => 1-(5-Phospho-D-ribosyl)-ATP. 1-(5-Phospho-D-ribosyl)-ATP + Diphosphate <=> ATP + 5-Phospho-alpha-D-ribose 1-diphosphate (R01071, EC 2.4.2.17). Catalysed by ATP phosphoribosyltransferase: F3K33_07025; ATP phosphoribosyltransferase regulatory subunit: hisZ (F3K33_07020).
2. 1-(5-Phospho-D-ribosyl)-ATP => Phosphoribosyl-AMP. 1-(5-Phospho-D-ribosyl)-ATP + H2O <=> Phosphoribosyl-AMP + Diphosphate (R04035, EC 3.6.1.31). Catalysed by phosphoribosyl-ATP pyrophosphohydrolase: hisE (F3K33_07065).
3. Phosphoribosyl-AMP => 5-(5-Phospho-D-ribosylaminoformimino)-1-(5-phosphoribosyl)-imidazole-4-carboxamide. Phosphoribosyl-AMP + H2O <=> 5-(5-Phospho-D-ribosylaminoformimino)-1-(5-phosphoribosyl)-imidazole-4-carboxamide (R04037, EC 3.5.4.19). Catalysed by phosphoribosyl-AMP cyclohydrolase: hisI (F3K33_07060).
4. 5-(5-Phospho-D-ribosylaminoformimino)-1-(5-phosphoribosyl)-imidazole-4-carboxamide <=> N-(5'-Phospho-D-1'-ribulosylformimino)-5-amino-1-(5''-phospho-D-ribosyl)-4-imidazolecarboxamide (R04640, EC 5.3.1.16). Catalysed by phosphoribosylformimino-5-aminoimidazole carboxamide ribotide isomerase: hisA (F3K33_07050).
5. N-(5'-Phospho-D-1'-ribulosylformimino)-5-amino-1-(5''-phospho-D-ribosyl)-4-imidazolecarboxamide => D-erythro-1-(Imidazol-4-yl)glycerol 3-phosphate. N-(5'-Phospho-D-1'-ribulosylformimino)-5-amino-1-(5''-phospho-D-ribosyl)-4-imidazolecarboxamide + L-Glutamine <=> D-erythro-1-(Imidazol-4-yl)glycerol 3-phosphate + 1-(5'-Phosphoribosyl)-5-amino-4-imidazolecarboxamide + L-Glutamate (R04558, EC 4.3.2.10). Catalysed by imidazole glycerol-phosphate synthase subunit HisF: hisF (F3K33_07055), hisF (F3K33_21910); imidazole glycerol-phosphate synthase subunit HisH: hisH (F3K33_07045), hisH (F3K33_21915).
6. D-erythro-1-(Imidazol-4-yl)glycerol 3-phosphate => 3-(Imidazol-4-yl)-2-oxopropyl phosphate. D-erythro-1-(Imidazol-4-yl)glycerol 3-phosphate <=> 3-(Imidazol-4-yl)-2-oxopropyl phosphate + H2O (R03457, EC 4.2.1.19). Catalysed by imidazoleglycerol-phosphate dehydratase: hisB (F3K33_07040).
7. 3-(Imidazol-4-yl)-2-oxopropyl phosphate => L-Histidinol phosphate. L-Histidinol phosphate + 2-Oxoglutarate <=> 3-(Imidazol-4-yl)-2-oxopropyl phosphate + L-Glutamate (R03243, EC 2.6.1.9). Catalysed by histidinol-phosphate aminotransferase: F3K33_07035, F3K33_08980.
8. L-Histidinol phosphate => L-Histidinol. L-Histidinol phosphate + H2O <=> L-Histidinol + Orthophosphate (R03013, EC 3.1.3.15). Catalysed by histidinol-phosphatase (PHP family): F3K33_05130, hisJ (F3K33_10510).
9. L-Histidinol => L-Histidinal. L-Histidinol + NAD+ <=> L-Histidinal + NADH + H+ (R03012, EC 1.1.1.23). Catalysed by histidinol dehydrogenase: hisD (F3K33_07030).
10. L-Histidinal => L-Histidine. L-Histidinal + H2O + NAD+ <=> L-Histidine + NADH + H+ (R01163, EC 1.1.1.23). Catalysed by histidinol dehydrogenase: hisD.

[Tryptophan biosynthesis, chorismate => tryptophan (module M00023, complete in this genome)]
1. Chorismate => Anthranilate. Chorismate + Ammonia <=> Anthranilate + Pyruvate + H2O (R00985, EC 4.1.3.27). Catalysed by anthranilate synthase component I: trpE (F3K33_08650); anthranilate synthase component II: F3K33_08655. Alternatively: Chorismate + L-Glutamine <=> Anthranilate + Pyruvate + L-Glutamate (R00986, EC 4.1.3.27). Catalysed by anthranilate synthase component I: trpE; anthranilate synthase component II: F3K33_08655.
2. Anthranilate => N-(5-Phospho-D-ribosyl)anthranilate. N-(5-Phospho-D-ribosyl)anthranilate + Diphosphate <=> Anthranilate + 5-Phospho-alpha-D-ribose 1-diphosphate (R01073, EC 2.4.2.18). Catalysed by anthranilate phosphoribosyltransferase: trpD (F3K33_08660).
3. N-(5-Phospho-D-ribosyl)anthranilate <=> 1-(2-Carboxyphenylamino)-1-deoxy-D-ribulose 5-phosphate (R03509, EC 5.3.1.24). Catalysed by phosphoribosylanthranilate isomerase: F3K33_08670.
4. 1-(2-Carboxyphenylamino)-1-deoxy-D-ribulose 5-phosphate => Indoleglycerol phosphate. 1-(2-Carboxyphenylamino)-1-deoxy-D-ribulose 5-phosphate <=> Indoleglycerol phosphate + CO2 + H2O (R03508, EC 4.1.1.48). Catalysed by indole-3-glycerol phosphate synthase: trpC (F3K33_08665).
5. Indoleglycerol phosphate => L-Tryptophan. L-Serine + Indoleglycerol phosphate <=> L-Tryptophan + D-Glyceraldehyde 3-phosphate + H2O (R02722, EC 4.2.1.20). Catalysed by tryptophan synthase alpha chain: F3K33_08680; tryptophan synthase beta chain: trpB (F3K33_08675).

[Glycolysis, core module involving three-carbon compounds (module M00002, complete in this genome)]
1. Glycerone phosphate <=> D-Glyceraldehyde 3-phosphate. D-Glyceraldehyde 3-phosphate <=> Glycerone phosphate (R01015, EC 5.3.1.1). Catalysed by triosephosphate isomerase (TIM): F3K33_03425.
2. D-Glyceraldehyde 3-phosphate <=> 3-Phospho-D-glyceroyl phosphate. D-Glyceraldehyde 3-phosphate + Orthophosphate + NAD+ <=> 3-Phospho-D-glyceroyl phosphate + NADH + H+ (R01061, EC 1.2.1.12). Catalysed by glyceraldehyde 3-phosphate dehydrogenase (phosphorylating): gap (F3K33_03415).
3. 3-Phospho-D-glyceroyl phosphate <=> 3-Phospho-D-glycerate. ATP + 3-Phospho-D-glycerate <=> ADP + 3-Phospho-D-glyceroyl phosphate (R01512, EC 2.7.2.3). Catalysed by phosphoglycerate kinase: F3K33_03420.
4. 3-Phospho-D-glycerate <=> 2-Phospho-D-glycerate. 2-Phospho-D-glycerate <=> 3-Phospho-D-glycerate (R01518, EC 5.4.2.11, 5.4.2.12). Catalysed by 2,3-bisphosphoglycerate-dependent phosphoglycerate mutase: gpmA (F3K33_08720); 2,3-bisphosphoglycerate-independent phosphoglycerate mutase: F3K33_03430; 2,3-bisphosphoglycerate-dependent phosphoglycerate mutase: F3K33_16065.
5. 2-Phospho-D-glycerate <=> Phosphoenolpyruvate. 2-Phospho-D-glycerate <=> Phosphoenolpyruvate + H2O (R00658, EC 4.2.1.11). Catalysed by enolase 1/2/3: F3K33_03440, F3K33_13750.
6. Phosphoenolpyruvate => Pyruvate. ATP + Pyruvate <=> ADP + Phosphoenolpyruvate (R00200, EC 2.7.1.40). Catalysed by pyruvate kinase: pyk (F3K33_02915), F3K33_07305, pyk (F3K33_24890).

[Ornithine biosynthesis, glutamate => ornithine (module M00028, complete in this genome)]
1. L-Glutamate => N-Acetyl-L-glutamate. Acetyl-CoA + L-Glutamate <=> CoA + N-Acetyl-L-glutamate (R00259, EC 2.3.1.1). Catalysed by glutamate N-acetyltransferase / amino-acid N-acetyltransferase: argJ (F3K33_23095); N-acetylglutamate synthase: F3K33_14785.
2. N-Acetyl-L-glutamate => N-Acetyl-L-glutamate 5-phosphate. ATP + N-Acetyl-L-glutamate <=> ADP + N-Acetyl-L-glutamate 5-phosphate (R02649, EC 2.7.2.8). Catalysed by acetylglutamate kinase: argB (F3K33_23100).
3. N-Acetyl-L-glutamate 5-phosphate => N-Acetyl-L-glutamate 5-semialdehyde. N-Acetyl-L-glutamate 5-semialdehyde + Orthophosphate + NADP+ <=> N-Acetyl-L-glutamate 5-phosphate + NADPH + H+ (R03443, EC 1.2.1.38). Catalysed by N-acetyl-gamma-glutamyl-phosphate reductase: F3K33_23090.
4. N-Acetyl-L-glutamate 5-semialdehyde => N-Acetylornithine. N-Acetylornithine + 2-Oxoglutarate <=> N-Acetyl-L-glutamate 5-semialdehyde + L-Glutamate (R02283, EC 2.6.1.11). Catalysed by acetylornithine/N-succinyldiaminopimelate aminotransferase: F3K33_23105.
5. N-Acetylornithine => L-Ornithine. N-Acetylornithine + L-Glutamate <=> L-Ornithine + N-Acetyl-L-glutamate (R02282, EC 2.3.1.35). Catalysed by glutamate N-acetyltransferase / amino-acid N-acetyltransferase: argJ.

[Pentose phosphate pathway, non-oxidative phase, fructose-6P => ribose-5P (module M00007, complete in this genome)]
1. D-Fructose 6-phosphate + D-Glyceraldehyde 3-phosphate <=> D-Erythrose 4-phosphate + D-Xylulose 5-phosphate (R01067, EC 2.2.1.1). Catalysed by transketolase: F3K33_03165, F3K33_03170, tkt (F3K33_12210), tkt (F3K33_22810), tkt (F3K33_23640), F3K33_24985, F3K33_24990.
2. D-Erythrose 4-phosphate + D-Fructose 6-phosphate <=> Sedoheptulose 7-phosphate + D-Glyceraldehyde 3-phosphate. Sedoheptulose 7-phosphate + D-Glyceraldehyde 3-phosphate <=> D-Erythrose 4-phosphate + D-Fructose 6-phosphate (R08575, EC 2.2.1.2). Catalysed by transaldolase: fsa (F3K33_12205), F3K33_13840, fsa (F3K33_22815), fsa (F3K33_23645).
3. Sedoheptulose 7-phosphate + D-Glyceraldehyde 3-phosphate <=> D-Ribose 5-phosphate + D-Xylulose 5-phosphate (R01641, EC 2.2.1.1). Catalysed by transketolase: F3K33_03165, F3K33_03170, tkt, F3K33_24985, F3K33_24990.
4. D-Xylulose 5-phosphate <=> D-Ribulose 5-phosphate. D-Ribulose 5-phosphate <=> D-Xylulose 5-phosphate (R01529, EC 5.1.3.1). Catalysed by ribulose-phosphate 3-epimerase: rpe (F3K33_03175), F3K33_03195, F3K33_06215.
5. D-Ribulose 5-phosphate <=> D-Ribose 5-phosphate. D-Ribose 5-phosphate <=> D-Ribulose 5-phosphate (R01056, EC 5.3.1.6). Catalysed by ribose 5-phosphate isomerase A: rpiA (F3K33_04135), rpiA (F3K33_12115); ribose 5-phosphate isomerase B: rpiB (F3K33_02335), rpiB (F3K33_03180).

[Formaldehyde assimilation, ribulose monophosphate pathway (module M00345, complete in this genome)]
1. D-Ribulose 5-phosphate + Formaldehyde <=> D-arabino-Hex-3-ulose 6-phosphate (R05338, EC 4.1.2.43). Catalysed by 3-hexulose-6-phosphate synthase: F3K33_23655.
2. D-arabino-Hex-3-ulose 6-phosphate <=> D-Fructose 6-phosphate (R05339, EC 5.3.1.27). Catalysed by 6-phospho-3-hexuloisomerase: hxlB (F3K33_23650).
3. D-Fructose 6-phosphate <=> D-Fructose 1,6-bisphosphate. ATP + D-Fructose 6-phosphate <=> ADP + D-Fructose 1,6-bisphosphate (R00756, EC 2.7.1.11). Catalysed by 6-phosphofructokinase 1: pfkA (F3K33_24895); ATP-dependent phosphofructokinase / diphosphate-dependent phosphofructokinase: F3K33_03350, F3K33_05240.
4. D-Fructose 1,6-bisphosphate <=> D-Glyceraldehyde 3-phosphate. D-Fructose 1,6-bisphosphate <=> Glycerone phosphate + D-Glyceraldehyde 3-phosphate (R01068, EC 4.1.2.13). Catalysed by fructose-bisphosphate aldolase, class I: F3K33_15515; fructose-bisphosphate aldolase, class II: fba (F3K33_09435).

[Serine biosynthesis, glycerate-3P => serine (module M00020, complete in this genome)]
1. 3-Phospho-D-glycerate <=> 3-Phosphonooxypyruvate. 3-Phospho-D-glycerate + NAD+ <=> 3-Phosphonooxypyruvate + NADH + H+ (R01513, EC 1.1.1.95). Catalysed by D-3-phosphoglycerate dehydrogenase / 2-oxoglutarate reductase: F3K33_25315.
2. 3-Phosphonooxypyruvate <=> O-Phospho-L-serine. O-Phospho-L-serine + 2-Oxoglutarate <=> 3-Phosphonooxypyruvate + L-Glutamate (R04173, EC 2.6.1.52). Catalysed by phosphoserine aminotransferase: serC (F3K33_00430).
3. O-Phospho-L-serine => L-Serine. O-Phospho-L-serine + H2O <=> L-Serine + Orthophosphate (R00582, EC 3.1.3.3). Catalysed by phosphoserine phosphatase: F3K33_08505.

[Proline biosynthesis, glutamate => proline (module M00015, complete in this genome)]
1. L-Glutamate => L-Glutamyl 5-phosphate. ATP + L-Glutamate <=> ADP + L-Glutamyl 5-phosphate (R00239, EC 2.7.2.11). Catalysed by glutamate 5-kinase: proB (F3K33_00170).
2. L-Glutamyl 5-phosphate => L-Glutamate 5-semialdehyde. L-Glutamate 5-semialdehyde + Orthophosphate + NADP+ <=> L-Glutamyl 5-phosphate + NADPH + H+ (R03313, EC 1.2.1.41). Catalysed by glutamate-5-semialdehyde dehydrogenase: F3K33_00175.
3. L-Glutamate 5-semialdehyde => (S)-1-Pyrroline-5-carboxylate. L-Glutamate 5-semialdehyde <=> (S)-1-Pyrroline-5-carboxylate + H2O (R03314). Non-enzymatic.
4. (S)-1-Pyrroline-5-carboxylate => L-Proline. L-Proline + NADP+ <=> (S)-1-Pyrroline-5-carboxylate + NADPH + H+ (R01251, EC 1.5.1.2). Catalysed by pyrroline-5-carboxylate reductase: proC (F3K33_26075).

[Arginine biosynthesis, ornithine => arginine (module M00844, complete in this genome)]
1. Carbamoyl phosphate + L-Ornithine => L-Citrulline. Carbamoyl phosphate + L-Ornithine <=> Orthophosphate + L-Citrulline (R01398, EC 2.1.3.3). Catalysed by ornithine carbamoyltransferase: argF (F3K33_12505), argF (F3K33_23110).
2. L-Citrulline + L-Aspartate => N-(L-Arginino)succinate. ATP + L-Citrulline + L-Aspartate <=> AMP + Diphosphate + N-(L-Arginino)succinate (R01954, EC 6.3.4.5). Catalysed by argininosuccinate synthase: F3K33_23080.
3. N-(L-Arginino)succinate => L-Arginine + Fumarate. N-(L-Arginino)succinate <=> Fumarate + L-Arginine (R01086, EC 4.3.2.1). Catalysed by argininosuccinate lyase: argH (F3K33_23085).

[Cysteine biosynthesis, serine => cysteine (module M00021, complete in this genome)]
1. L-Serine => O-Acetyl-L-serine. L-Serine + Acetyl-CoA <=> O-Acetyl-L-serine + CoA (R00586, EC 2.3.1.30). Catalysed by serine O-acetyltransferase: cysE (F3K33_03320), F3K33_05730.
2. O-Acetyl-L-serine + Hydrogen sulfide => L-Cysteine. O-Acetyl-L-serine + Hydrogen sulfide <=> L-Cysteine + Acetate (R00897, EC 2.5.1.47). Catalysed by cysteine synthase: cysK (F3K33_03315), F3K33_03580, cysK (F3K33_22275).

[Lysine biosynthesis, succinyl-DAP pathway, aspartate => lysine (module M00016, partly present)]
1. L-Aspartate => 4-Phospho-L-aspartate. Reaction R00480 (dapG, F3K33_21525), as in step 1 of module M00017.
2. 4-Phospho-L-aspartate => L-Aspartate 4-semialdehyde. Reaction R02291 (asd, F3K33_08905), as in step 2 of module M00017.
3. L-Aspartate 4-semialdehyde => (2S,4S)-4-Hydroxy-2,3,4,5-tetrahydrodipicolinate. L-Aspartate 4-semialdehyde + Pyruvate <=> (2S,4S)-4-Hydroxy-2,3,4,5-tetrahydrodipicolinate + H2O (R10147, EC 4.3.3.7). Catalysed by 4-hydroxy-tetrahydrodipicolinate synthase: F3K33_08900, F3K33_24385, F3K33_25800.
4. (2S,4S)-4-Hydroxy-2,3,4,5-tetrahydrodipicolinate => 2,3,4,5-Tetrahydrodipicolinate. 2,3,4,5-Tetrahydrodipicolinate + NAD+ + H2O <=> (2S,4S)-4-Hydroxy-2,3,4,5-tetrahydrodipicolinate + NADH + H+ (R04198, EC 1.17.1.8). Catalysed by 4-hydroxy-tetrahydrodipicolinate reductase: F3K33_08895, dapB (F3K33_14920). Alternatively: 2,3,4,5-Tetrahydrodipicolinate + NADP+ + H2O <=> (2S,4S)-4-Hydroxy-2,3,4,5-tetrahydrodipicolinate + NADPH + H+ (R04199, EC 1.17.1.8). Catalysed by 4-hydroxy-tetrahydrodipicolinate reductase: F3K33_08895, dapB.
5. 2,3,4,5-Tetrahydrodipicolinate => N-Succinyl-2-L-amino-6-oxoheptanedioate. Succinyl-CoA + 2,3,4,5-Tetrahydrodipicolinate + H2O <=> CoA + N-Succinyl-2-L-amino-6-oxoheptanedioate (R04365, EC 2.3.1.117). Catalysed by 2,3,4,5-tetrahydropyridine-2,6-dicarboxylate N-succinyltransferase: dapD (F3K33_08875).
6. N-Succinyl-2-L-amino-6-oxoheptanedioate => N-Succinyl-LL-2,6-diaminoheptanedioate. N-Succinyl-LL-2,6-diaminoheptanedioate + 2-Oxoglutarate <=> N-Succinyl-2-L-amino-6-oxoheptanedioate + L-Glutamate (R04475, EC 2.6.1.17). Catalysed by acetylornithine/N-succinyldiaminopimelate aminotransferase: F3K33_23105.
7. N-Succinyl-LL-2,6-diaminoheptanedioate => LL-2,6-Diaminoheptanedioate. Reaction R02734. No gene is listed for this step.
8. LL-2,6-Diaminoheptanedioate <=> meso-2,6-Diaminoheptanedioate (R02735, EC 5.1.1.7). Catalysed by diaminopimelate epimerase: F3K33_08295.
9. meso-2,6-Diaminoheptanedioate => L-Lysine. meso-2,6-Diaminoheptanedioate <=> L-Lysine + CO2 (R00451, EC 4.1.1.20). Catalysed by diaminopimelate decarboxylase: lysA (F3K33_24440).

[Shikimate pathway, phosphoenolpyruvate + erythrose-4P => chorismate (module M00022, partly present)]
1. Phosphoenolpyruvate + D-Erythrose 4-phosphate => 2-Dehydro-3-deoxy-D-arabino-heptonate 7-phosphate. Phosphoenolpyruvate + D-Erythrose 4-phosphate + H2O <=> 2-Dehydro-3-deoxy-D-arabino-heptonate 7-phosphate + Orthophosphate (R01826, EC 2.5.1.54). Catalysed by 3-deoxy-7-phosphoheptulonate synthase: F3K33_12465; 3-deoxy-7-phosphoheptulonate synthase: aroF (F3K33_23290), aroF (F3K33_23330).
2. 2-Dehydro-3-deoxy-D-arabino-heptonate 7-phosphate => 3-Dehydroquinate. 2-Dehydro-3-deoxy-D-arabino-heptonate 7-phosphate <=> 3-Dehydroquinate + Orthophosphate (R03083, EC 4.2.3.4). Catalysed by 3-dehydroquinate synthase: F3K33_23325.
3. 3-Dehydroquinate => 3-Dehydroshikimate. 3-Dehydroquinate <=> 3-Dehydroshikimate + H2O (R03084, EC 4.2.1.10). Catalysed by 3-dehydroquinate dehydratase II: aroQ (F3K33_23295).
4. 3-Dehydroshikimate => Shikimate. Reaction R02413. No gene is listed for this step.
5. Shikimate => Shikimate 3-phosphate. ATP + Shikimate <=> ADP + Shikimate 3-phosphate (R02412, EC 2.7.1.71). Catalysed by shikimate kinase: F3K33_23300.
6. Shikimate 3-phosphate => 5-O-(1-Carboxyvinyl)-3-phosphoshikimate. Phosphoenolpyruvate + Shikimate 3-phosphate <=> Orthophosphate + 5-O-(1-Carboxyvinyl)-3-phosphoshikimate (R03460, EC 2.5.1.19). Catalysed by 3-phosphoshikimate 1-carboxyvinyltransferase: aroA (F3K33_23320).
7. 5-O-(1-Carboxyvinyl)-3-phosphoshikimate => Chorismate. 5-O-(1-Carboxyvinyl)-3-phosphoshikimate <=> Chorismate + Orthophosphate (R01714, EC 4.2.3.5). Catalysed by chorismate synthase: aroC (F3K33_23315).

[Phenylalanine biosynthesis, chorismate => phenylpyruvate => phenylalanine (module M00024, partly present)]
1. Chorismate <=> Prephenate (R01715, EC 5.4.99.5). Catalysed by chorismate mutase: F3K33_06925; chorismate mutase / prephenate dehydratase: pheA (F3K33_23310).
2. Prephenate => Phenylpyruvate. Prephenate <=> Phenylpyruvate + H2O + CO2 (R01373, EC 4.2.1.51). Catalysed by chorismate mutase / prephenate dehydratase: pheA.
3. Phenylpyruvate => L-Phenylalanine. L-Phenylalanine + 2-Oxoglutarate <=> Phenylpyruvate + L-Glutamate (R00694, EC 2.6.1.1, 2.6.1.9). Catalysed by aspartate aminotransferase: F3K33_11490, F3K33_22075; histidinol-phosphate aminotransferase: F3K33_07035, F3K33_08980; aspartate aminotransferase: F3K33_24465.

[Tyrosine biosynthesis, chorismate => HPP => tyrosine (module M00025, partly present)]
1. Chorismate => Prephenate. Reaction R01715 (F3K33_06925, pheA), as in step 1 of module M00024.
2. Prephenate => 3-(4-Hydroxyphenyl)pyruvate. Prephenate + NAD+ <=> 3-(4-Hydroxyphenyl)pyruvate + CO2 + NADH + H+ (R01728, EC 1.3.1.12). Catalysed by prephenate dehydrogenase: F3K33_23285.
3. 3-(4-Hydroxyphenyl)pyruvate => L-Tyrosine. L-Tyrosine + 2-Oxoglutarate <=> 3-(4-Hydroxyphenyl)pyruvate + L-Glutamate (R00734, EC 2.6.1.1, 2.6.1.9). Catalysed by aspartate aminotransferase: F3K33_11490, F3K33_22075; histidinol-phosphate aminotransferase: F3K33_07035, F3K33_08980; aspartate aminotransferase: F3K33_24465.

[Isoleucine biosynthesis, pyruvate => 2-oxobutanoate (module M00535, partly present)]
1. Pyruvate => (R)-2-Methylmalate. Reaction R07399. No gene is listed for this step.
2. (R)-2-Methylmalate => 2-Methylmaleate. (R)-2-Methylmalate <=> 2-Methylmaleate + H2O (R03896, EC 4.2.1.35). Catalysed by 3-isopropylmalate/(R)-2-methylmalate dehydratase large subunit: leuC (F3K33_01235); 3-isopropylmalate/(R)-2-methylmalate dehydratase small subunit: leuD (F3K33_01240).
3. 2-Methylmaleate => D-erythro-3-Methylmalate. 2-Methylmaleate + H2O <=> D-erythro-3-Methylmalate (R03898, EC 4.2.1.35). Catalysed by 3-isopropylmalate/(R)-2-methylmalate dehydratase large subunit: leuC; 3-isopropylmalate/(R)-2-methylmalate dehydratase small subunit: leuD.
4. D-erythro-3-Methylmalate => 2-Oxobutanoate. 2-Oxobutanoate + CO2 + NADH + H+ <=> D-erythro-3-Methylmalate + NAD+ (R00994, EC 1.1.1.85). Catalysed by 3-isopropylmalate dehydrogenase: leuB (F3K33_01245).

[Cysteine biosynthesis, methionine => cysteine (module M00609, partly present)]
1. L-Methionine => S-Adenosyl-L-methionine. Orthophosphate + Diphosphate + S-Adenosyl-L-methionine <=> ATP + L-Methionine + H2O (R00177, EC 2.5.1.6). Catalysed by S-adenosylmethionine synthetase: F3K33_02480, F3K33_11335, F3K33_20725.
2. S-Adenosyl-L-methionine => S-Adenosyl-L-homocysteine. Reaction R10404. No gene is listed for this step.
3. S-Adenosyl-L-homocysteine => S-Ribosyl-L-homocysteine. S-Adenosyl-L-homocysteine + H2O <=> S-Ribosyl-L-homocysteine + Adenine (R00194, EC 3.2.2.9). Catalysed by adenosylhomocysteine nucleosidase: F3K33_25260.
4. S-Ribosyl-L-homocysteine => L-Homocysteine. S-Ribosyl-L-homocysteine <=> (S)-4,5-Dihydroxypentane-2,3-dione + L-Homocysteine (R01291, EC 4.4.1.21). Catalysed by S-ribosylhomocysteine lyase: F3K33_06635.
5. L-Homocysteine => L-Cystathionine. Reaction R10305. No gene is listed for this step.
6. L-Cystathionine => L-Cysteine. Reaction R01001. No gene is listed for this step.

[Citrate cycle, first carbon oxidation, oxaloacetate => 2-oxoglutarate (module M00010, partly present)]
1. Oxaloacetate + Acetyl-CoA => Citrate. Reaction R00351. No gene is listed for this step.
2. Citrate => Isocitrate. Citrate <=> cis-Aconitate + H2O (R01325, EC 4.2.1.3). Catalysed by aconitate hydratase: F3K33_00400. Then: Isocitrate <=> cis-Aconitate + H2O (R01900, EC 4.2.1.3). Catalysed by aconitate hydratase: F3K33_00400. Alternatively: Citrate <=> Isocitrate (R01324, EC 4.2.1.3). Catalysed by aconitate hydratase: F3K33_00400.
3. Isocitrate => 2-Oxoglutarate. Isocitrate + NADP+ <=> Oxalosuccinate + NADPH + H+ (R01899, EC 1.1.1.42). Catalysed by isocitrate dehydrogenase: F3K33_21485. Then: Oxalosuccinate <=> 2-Oxoglutarate + CO2 (R00268, EC 1.1.1.42). Catalysed by isocitrate dehydrogenase: F3K33_21485. Alternatively: Isocitrate + NADP+ <=> 2-Oxoglutarate + CO2 + NADPH + H+ (R00267, EC 1.1.1.42). Catalysed by isocitrate dehydrogenase: F3K33_21485.

[Further reactions]
L-Threonine => 2-Oxobutanoate. L-Threonine <=> 2-Oxobutanoate + Ammonia (R00996, EC 4.3.1.19). Catalysed by threonine dehydratase: F3K33_08105.
O-Phospho-L-homoserine => L-Threonine. O-Phospho-L-homoserine + H2O <=> L-Threonine + Orthophosphate (R01466, EC 4.2.3.1). Catalysed by threonine synthase: F3K33_06915.
L-Arogenate => L-Phenylalanine. L-Arogenate <=> L-Phenylalanine + H2O + CO2 (R00691, EC 4.2.1.51). Catalysed by chorismate mutase / prephenate dehydratase: pheA.
D-Ribose 5-phosphate => 5-Phospho-alpha-D-ribose 1-diphosphate. ATP + D-Ribose 5-phosphate <=> AMP + 5-Phospho-alpha-D-ribose 1-diphosphate (R01049, EC 2.7.6.1). Catalysed by ribose-phosphate pyrophosphokinase: F3K33_00465, F3K33_10360, F3K33_12435.
Pyruvate => Oxaloacetate. ATP + Pyruvate + HCO3- <=> ADP + Orthophosphate + Oxaloacetate (R00344, EC 6.4.1.1). Catalysed by pyruvate carboxylase: F3K33_25500.
3-Methyl-2-oxobutanoic acid => alpha-Isopropylmalate. alpha-Isopropylmalate + CoA <=> Acetyl-CoA + 3-Methyl-2-oxobutanoic acid + H2O (R01213, EC 2.3.3.13). Catalysed by 2-isopropylmalate synthase: F3K33_01230, F3K33_10860.
alpha-Isopropylmalate => (2R,3S)-3-Isopropylmalate. (2R,3S)-3-Isopropylmalate <=> alpha-Isopropylmalate (R10170, EC 4.2.1.33). Catalysed by 3-isopropylmalate/(R)-2-methylmalate dehydratase large subunit: leuC; 3-isopropylmalate/(R)-2-methylmalate dehydratase small subunit: leuD.
(2R,3S)-3-Isopropylmalate => 4-Methyl-2-oxopentanoate. (2R,3S)-3-Isopropylmalate + NAD+ <=> 4-Methyl-2-oxopentanoate + CO2 + NADH + H+ (R10052, EC 1.1.1.85). Catalysed by 3-isopropylmalate dehydrogenase: leuB.
L-Aspartate <=> Oxaloacetate. L-Aspartate + 2-Oxoglutarate <=> Oxaloacetate + L-Glutamate (R00355, EC 2.6.1.1). Catalysed by aspartate aminotransferase: F3K33_11490, F3K33_22075; aspartate aminotransferase: F3K33_24465.
L-Aspartate => L-Alanine. L-Aspartate <=> L-Alanine + CO2 (R00397, EC 4.1.1.12). Catalysed by aspartate 4-decarboxylase: aspD (F3K33_09545).
L-Aspartate => L-Asparagine. ATP + L-Aspartate + L-Glutamine + H2O <=> AMP + Diphosphate + L-Asparagine + L-Glutamate (R00578, EC 6.3.5.4). Catalysed by asparagine synthase (glutamine-hydrolysing): asnB (F3K33_05420).
L-Glutamate => L-Glutamine. ATP + L-Glutamate + Ammonia <=> ADP + Orthophosphate + L-Glutamine (R00253, EC 6.3.1.2). Catalysed by glutamine synthetase: F3K33_02575, glnA (F3K33_21520).
L-Glutamine => L-Glutamate. 2 L-Glutamate + NADP+ <=> L-Glutamine + 2-Oxoglutarate + NADPH + H+ (R00114, EC 1.4.1.13). Catalysed by glutamate synthase (NADPH) large chain: gltB (F3K33_21510); glutamate synthase (NADPH) small chain: gltA (F3K33_03735), gltA (F3K33_07620), F3K33_09075, gltA (F3K33_10900), F3K33_21505.
L-Threonine <=> Glycine. L-Threonine <=> Glycine + Acetaldehyde (R00751, EC 4.1.2.48). Catalysed by threonine aldolase: F3K33_21250.
Glycine <=> L-Serine. 5,10-Methylenetetrahydrofolate + Glycine + H2O <=> Tetrahydrofolate + L-Serine (R00945, EC 2.1.2.1). Catalysed by glycine hydroxymethyltransferase: F3K33_09265.
L-Serine => Pyruvate. L-Serine <=> Pyruvate + Ammonia (R00220, EC 4.3.1.17, 4.3.1.19). Catalysed by L-serine dehydratase: F3K33_11275, sdaAA (F3K33_23025), sdaAB (F3K33_23030); threonine dehydratase: F3K33_08105.
(S)-1-Pyrroline-5-carboxylate => L-Proline. L-Proline + NAD+ <=> (S)-1-Pyrroline-5-carboxylate + NADH + H+ (R01248, EC 1.5.1.2). Catalysed by pyrroline-5-carboxylate reductase: proC.
O-Phospho-L-serine => L-Cysteine. O-Phospho-L-serine + Hydrogen sulfide <=> L-Cysteine + Orthophosphate (R07274, EC 2.5.1.47). Catalysed by cysteine synthase: cysK, F3K33_03580.
L-Histidinol => L-Histidine. L-Histidinol + 2 NAD+ + H2O <=> L-Histidine + 2 NADH + 2 H+ (R01158, EC 1.1.1.23). Catalysed by histidinol dehydrogenase: hisD.
L-Leucine <=> 4-Methyl-2-oxopentanoate. L-Leucine + 2-Oxoglutarate <=> 4-Methyl-2-oxopentanoate + L-Glutamate (R01090, EC 2.6.1.42). Catalysed by branched-chain amino acid aminotransferase: F3K33_05470, F3K33_22065.

[Modules complete in this genome]
Valine/isoleucine biosynthesis, pyruvate => valine / 2-oxobutanoate => isoleucine (M00019)
Serine biosynthesis, glycerate-3P => serine (M00020)
Cysteine biosynthesis, serine => cysteine (M00021)
Tryptophan biosynthesis, chorismate => tryptophan (M00023)
Histidine biosynthesis, PRPP => histidine (M00026)
Ornithine biosynthesis, glutamate => ornithine (M00028)
Formaldehyde assimilation, ribulose monophosphate pathway (M00345)
Glycolysis, core module involving three-carbon compounds (M00002)
PRPP biosynthesis, ribose-5P => PRPP (M00005)
Pentose phosphate pathway, non-oxidative phase, fructose-6P => ribose-5P (M00007)
Proline biosynthesis, glutamate => proline (M00015)
Methionine biosynthesis, aspartate => homoserine => methionine (M00017)
Threonine biosynthesis, aspartate => homoserine => threonine (M00018)
Isoleucine biosynthesis, threonine => 2-oxobutanoate => isoleucine (M00570)
Pentose phosphate pathway, archaea, fructose-6P => ribose-5P (M00580)
Leucine biosynthesis, 2-oxoisovalerate => 2-oxoisocaproate (M00432)
Arginine biosynthesis, ornithine => arginine (M00844)
